Faecalibacterium prausnitzii M21/2 (cgj-tang/MAMBO_MCMC_run): Fructose and mannose metabolism
Organism: Faecalibacterium prausnitzii M21/2
4 reactions and 4 genes.
The model file names no subsystems; reactions are grouped by the subsystem or pathway that their identifiers have in BiGG, VMH, KEGG or MetaCyc, so a group may be only a fragment of its pathway.

1. D-Fructose 1-phosphate D-glyceraldehyde-3-phosphate-lyase (FBA2), EC 4.1.2.13
   D-Fructose 1-phosphate <-> Dihydroxyacetone phosphate + D-Glyceraldehyde  (cytosol)
   Genes: g.1374.peg.625

2. Fucokinase (FK), EC 2.7.1.52
   ATP + L-fucose -> ADP + L-Fucose 1-phosphate + H+  (cytosol)
   Genes: g.1374.peg.676

3. Alpha-galactosidase (EC 3.2.1.22) (MANA4)
   H2O + mannotriose (beta-1,4) <-> D-Galactose + Melibiose  (cytosol)
   Genes: g.1374.peg.444

4. L-sorbose 1-phosphate reductase (SRBL1PR), EC 1.1.1.-
   NADPH + L-Sorbose 1-phosphate <-> NADP+ + D-Sorbitol 6-phosphate  (cytosol)
   Genes: g.1374.peg.289